Organism: Rattus norvegicus
Category: Metabolic

Description
A triglyceride (TG, triacylglycerol, TAG, or triacylglyceride) is an ester derived from glycerol and three fatty acids. Triglycerides are the main constituents of body fat in humans and other animals, as well as vegetable fat. They are also present in the blood to enable the bidirectional transference of adipose fat and blood glucose from the liver, and are a major component of human skin oils (Wikipedia). De novo biosynthesis of triglycerides is also known as the phosphatidic acid pathway, and it is mainly associated with the liver and adipose tissue. All membrane-localized enzymes are coloured dark green in the image. First, dihydroxyacetone phosphate (or glycerone phosphate) from glycolysis is used by the cytosolic enzyme glycerol-3-phosphate dehydrogenase [NAD(+)] to synthesize sn-glycerol 3-phosphate. Second, the mitochondrial outer membrane enzyme glycerol-3-phosphate acyltransferase esterifies an acyl-group to the sn-1 position of sn-glycerol 3-phosphate to form 1-acyl-sn-glycerol 3-phosphate (lysophosphatidic acid or LPA). The next three steps are localized to the endoplasmic reticulum membrane. The enzyme 1-acyl-sn-glycerol-3-phosphate acyltransferase converts LPA into phosphatidic acid (1,2-diacyl-sn-glycerol 3-phosphate) by esterifying an acyl-group to the sn-2 position of the glycerol backbone. Next, magnesium-dependent phosphatidate phosphatase catalyzes the conversion of phosphatidic acid into diacylglycerol. Last, the enzyme diacylglycerol O-acyltransferase synthesizes triacylglycerol from diacylglycerol and a fatty acyl-CoA.

Proteins
Glycerol-3-phosphate dehydrogenase [NAD(+)] (Gpd1l, D3ZAP9); Glycerol-3-phosphate acyltransferase 2, mitochondrial (Gpat2, D3ZI76); 1-acylglycerol-3-phosphate O-acyltransferase 1; Lipin 2; Diacylglycerol O-acyltransferase 1 (Dgat1, Q9ERM3)

Metabolites
Anteisoheneicosanoyl-CoA; Coenzyme A; DG(a-21:0/i-18:0/0:0); Dihydroxyacetone phosphate; Glycerol 3-phosphate; Hydrogen Ion; Isoeicosanoyl-CoA; Isooctadecanoyl-CoA; LPA(a-21:0/0:0); NAD; NADH; PA(a-21:0/i-18:0); Phosphate; TG(a-21:0/i-18:0/i-20:0); Water

Reactions
1. NADH + Dihydroxyacetone phosphate + Hydrogen Ion => NAD + Glycerol 3-phosphate; catalyst: Glycerol-3-phosphate dehydrogenase [NAD(+)], cytoplasmic (Gpd1l)
2. Anteisoheneicosanoyl-CoA + Glycerol 3-phosphate => Coenzyme A + LPA(a-21:0/0:0); catalyst: Glycerol-3-phosphate acyltransferase 2, mitochondrial (Gpat2)
3. Transport: LPA(a-21:0/0:0) [Mitochondrial Outer Membrane] => LPA(a-21:0/0:0) [Endoplasmic Reticulum Membrane]
4. Isooctadecanoyl-CoA + LPA(a-21:0/0:0) => Coenzyme A + PA(a-21:0/i-18:0); catalyst: 1-acylglycerol-3-phosphate O-acyltransferase 1
5. PA(a-21:0/i-18:0) + Water => DG(a-21:0/i-18:0/0:0) + Phosphate; catalyst: Lipin 2
6. DG(a-21:0/i-18:0/0:0) + Isoeicosanoyl-CoA => Coenzyme A + TG(a-21:0/i-18:0/i-20:0); catalyst: Diacylglycerol O-acyltransferase (Dgat1)

Linked pathways
Glycolysis via Dihydroxyacetone phosphate

Pathway: De Novo Triacylglycerol Biosynthesis TG(a-21:0/i-18:0/i-20:0) (SMP0106941, PW107982)